SRR9274829.asm1 (Gibbons-Lab/2021_microbiome_course_data): Fatty acid synthesis
Organism: an organism or community that the file does not name
4 reactions and 1 gene.
The model file names no subsystems; reactions are grouped by the subsystem or pathway that their identifiers have in BiGG, VMH, KEGG or MetaCyc, so a group may be only a fragment of its pathway.

- Dodecanoyl-ACP (n-C12:0ACP) + 2 H+ + Malonyl-[acyl-carrier protein] + NADPH -> Acyl carrier protein + CO2 + H2O + NADP+ + Cis-tetradec-7-enoyl-[acyl-carrier protein] (n-C14:1) in the cytosol. Fatty acid biosynthesis (n-C14:1), no gene assigned. MetaNetX MNXR99417.
- Acetyl-CoA + 23 H+ + 8 Malonyl CoA + 16 NADPH -> 8 CO2 + 9 CoA + 7 H2O + 16 NADP+ + Octadecanoate (n-C18:0) in the cytosol. B-ketoacyl synthetase (octadecanoate) (EC 2.3.1.41), encoded by k141_32_27. MetaNetX MNXR100911.
- Acetyl-CoA + 22 H+ + 8 Malonyl CoA + 15 NADPH -> 8 CO2 + 9 CoA + 7 H2O + 15 NADP+ + Octadecenoate (n-C18:1) in the cytosol. B-ketoacyl synthetase (n-C18:1), encoded by k141_32_27. MetaNetX MNXR100915.
- Acetyl-CoA + 19 H+ + 7 Malonyl CoA + 13 NADPH -> 7 CO2 + 8 CoA + 6 H2O + Hexadecenoate (n-C16:1) + 13 NADP+ in the cytosol. B-ketoacyl synthetase (n-C16:1), encoded by k141_32_27. MetaNetX MNXR100923.